# Carbon fixation in photosynthetic organisms - Streptococcus thermophilus CNRZ1066
KEGG pathway stc00710
Organism: Streptococcus thermophilus CNRZ1066 (Prokaryotes > Bacteria > Bacilli > Streptococcus)
Genes are placed on KEGG's reference pathway by orthology. The organism may not use every step.
Class: Metabolism > Energy metabolism

Reductive pentose phosphate cycle (Calvin cycle) (module M00165, partly present)
1. CO2 + D-Ribulose 1,5-bisphosphate => 3-Phospho-D-glycerate. Reaction R00024. No gene is listed for this step.
2. 3-Phospho-D-glycerate => 3-Phospho-D-glyceroyl phosphate. ATP + 3-Phospho-D-glycerate <=> ADP + 3-Phospho-D-glyceroyl phosphate (R01512, EC 2.7.2.3). Catalysed by phosphoglycerate kinase: pgk (str1782).
3. 3-Phospho-D-glyceroyl phosphate => D-Glyceraldehyde 3-phosphate. D-Glyceraldehyde 3-phosphate + Orthophosphate + NAD+ <=> 3-Phospho-D-glyceroyl phosphate + NADH + H+ (R01061, EC 1.2.1.12). Catalysed by glyceraldehyde 3-phosphate dehydrogenase (phosphorylating): gapA1 (str1788).
4. D-Glyceraldehyde 3-phosphate <=> Glycerone phosphate (R01015, EC 5.3.1.1). Catalysed by triosephosphate isomerase (TIM): tpi (str0488).
5. D-Glyceraldehyde 3-phosphate + Glycerone phosphate => D-Fructose 1,6-bisphosphate. D-Fructose 1,6-bisphosphate <=> Glycerone phosphate + D-Glyceraldehyde 3-phosphate (R01068, EC 4.1.2.13). Catalysed by fructose-bisphosphate aldolase, class II: fba (str1899).
6. D-Fructose 1,6-bisphosphate => D-Fructose 6-phosphate. Reaction R00762. No gene is listed for this step.
7. D-Fructose 6-phosphate + D-Glyceraldehyde 3-phosphate <=> D-Erythrose 4-phosphate + D-Xylulose 5-phosphate (R01067, EC 2.2.1.1). Catalysed by transketolase: tkt (str0312).
8. D-Erythrose 4-phosphate + Glycerone phosphate => Sedoheptulose 1,7-bisphosphate. Sedoheptulose 1,7-bisphosphate <=> Glycerone phosphate + D-Erythrose 4-phosphate (R01829, EC 4.1.2.13). Catalysed by fructose-bisphosphate aldolase, class II: fba.
9. From the product of step 7: D-Erythrose 4-phosphate + D-Fructose 6-phosphate => Sedoheptulose 7-phosphate + D-Glyceraldehyde 3-phosphate. Reaction R08575. No gene is listed for this step.
10. From the product of step 8: Sedoheptulose 1,7-bisphosphate => Sedoheptulose 7-phosphate. Reaction R01845. No gene is listed for this step.
11. Sedoheptulose 7-phosphate + D-Glyceraldehyde 3-phosphate <=> D-Ribose 5-phosphate + D-Xylulose 5-phosphate (R01641, EC 2.2.1.1). Catalysed by transketolase: tkt.
12. D-Ribose 5-phosphate <=> D-Ribulose 5-phosphate (R01056, EC 5.3.1.6). Catalysed by ribose 5-phosphate isomerase A: rpiA (str1121).
13. From the product of step 11: D-Xylulose 5-phosphate => D-Ribulose 5-phosphate. D-Ribulose 5-phosphate <=> D-Xylulose 5-phosphate (R01529, EC 5.1.3.1). Catalysed by ribulose-phosphate 3-epimerase: rpe (str1797).
14. D-Ribulose 5-phosphate => D-Ribulose 1,5-bisphosphate. Reaction R01523. No gene is listed for this step.

Further reactions
Phosphoenolpyruvate => Oxaloacetate. Orthophosphate + Oxaloacetate <=> H2O + Phosphoenolpyruvate + CO2 (R00345, EC 4.1.1.31). Catalysed by phosphoenolpyruvate carboxylase: ppc (str0718).
